BF_SR (itsamit/BovineGut): Ether lipid metabolism
Organism: an organism or community that the file does not name
4 reactions and 2 genes.
The model file names no subsystems; reactions are grouped by the subsystem or pathway that their identifiers have in BiGG, VMH, KEGG or MetaCyc, so a group may be only a fragment of its pathway.

1. rxn07261, EC 2.7.8.1
   Plasmenylethanolamine + CMP + 2 H+ <-> CDPethanolamine + 1-Alkenyl-2-acylglycerol  (c0sr)
   Genes: fig|6666666.1104745.peg.2607

2. CDPethanolamine 1 alkyl 2 acylglycerol ethanolaminephosphotransferase, EC 2.7.8.1
   1-Alkyl-2-acylglycerol + CDPethanolamine <-> 1-Alkyl-2-acylglycerophosphoethanolamine + CMP + 2 H+  (c0sr)
   Genes: fig|6666666.1104745.peg.2607

3. rxn07261, EC 2.7.8.1
   Plasmenylethanolamine + CMP + 2 H+ <-> CDPethanolamine + 1-Alkenyl-2-acylglycerol  (c0bf)
   Genes: fig|6666666.1032887.peg.635

4. CDPethanolamine 1 alkyl 2 acylglycerol ethanolaminephosphotransferase, EC 2.7.8.1
   1-Alkyl-2-acylglycerol + CDPethanolamine <-> 1-Alkyl-2-acylglycerophosphoethanolamine + CMP + 2 H+  (c0bf)
   Genes: fig|6666666.1032887.peg.635

Genes: fig|6666666.1104745.peg.2607, fig|6666666.1032887.peg.635